# Carbon fixation in photosynthetic organisms - Salmonella enterica subsp. enterica serovar Thompson
KEGG pathway sene00710
Organism: Salmonella enterica subsp. enterica serovar Thompson (Prokaryotes > Bacteria > Enterobacteria > Salmonella)
Projected from a reference pathway through KEGG orthologs, so not all of it need apply to this organism.
Class: Metabolism > Energy metabolism

CAM (Crassulacean acid metabolism), dark (module M00168, complete in this genome)
1) Phosphoenolpyruvate + CO2 => Oxaloacetate. Orthophosphate + Oxaloacetate <=> H2O + Phosphoenolpyruvate + CO2 (R00345, EC 4.1.1.31). Catalysed by phosphoenolpyruvate carboxylase: IA1_20045.
2) Oxaloacetate => (S)-Malate. (S)-Malate + NAD+ <=> Oxaloacetate + NADH + H+ (R00342, EC 1.1.1.37). Catalysed by malate dehydrogenase: IA1_16275.

Reductive pentose phosphate cycle (Calvin cycle) (module M00165, partly present)
1) CO2 + D-Ribulose 1,5-bisphosphate => 3-Phospho-D-glycerate. Reaction R00024. No gene is listed for this step.
2) 3-Phospho-D-glycerate => 3-Phospho-D-glyceroyl phosphate. ATP + 3-Phospho-D-glycerate <=> ADP + 3-Phospho-D-glyceroyl phosphate (R01512, EC 2.7.2.3). Catalysed by phosphoglycerate kinase: IA1_14800.
3) 3-Phospho-D-glyceroyl phosphate => D-Glyceraldehyde 3-phosphate. D-Glyceraldehyde 3-phosphate + Orthophosphate + NAD+ <=> 3-Phospho-D-glyceroyl phosphate + NADH + H+ (R01061, EC 1.2.1.12). Catalysed by glyceraldehyde 3-phosphate dehydrogenase (phosphorylating): IA1_06365.
4) D-Glyceraldehyde 3-phosphate <=> Glycerone phosphate (R01015, EC 5.3.1.1). Catalysed by triosephosphate isomerase (TIM): IA1_19855.
5) D-Glyceraldehyde 3-phosphate + Glycerone phosphate => D-Fructose 1,6-bisphosphate. D-Fructose 1,6-bisphosphate <=> Glycerone phosphate + D-Glyceraldehyde 3-phosphate (R01068, EC 4.1.2.13). Catalysed by fructose-bisphosphate aldolase, class II: IA1_14795; fructose-bisphosphate aldolase, class I: IA1_10705.
6) D-Fructose 1,6-bisphosphate => D-Fructose 6-phosphate. D-Fructose 1,6-bisphosphate + H2O <=> D-Fructose 6-phosphate + Orthophosphate (R00762, EC 3.1.3.11). Catalysed by fructose-1,6-bisphosphatase II: IA1_19875; fructose-1,6-bisphosphatase I: IA1_21520.
7) D-Fructose 6-phosphate + D-Glyceraldehyde 3-phosphate <=> D-Erythrose 4-phosphate + D-Xylulose 5-phosphate (R01067, EC 2.2.1.1). Catalysed by transketolase: IA1_12350, IA1_14835, IA1_11660, IA1_11665.
8) D-Erythrose 4-phosphate + Glycerone phosphate => Sedoheptulose 1,7-bisphosphate. Sedoheptulose 1,7-bisphosphate <=> Glycerone phosphate + D-Erythrose 4-phosphate (R01829, EC 4.1.2.13). Catalysed by fructose-bisphosphate aldolase, class II: IA1_14795; fructose-bisphosphate aldolase, class I: IA1_10705.
9) From the product of step 7: D-Erythrose 4-phosphate + D-Fructose 6-phosphate => Sedoheptulose 7-phosphate + D-Glyceraldehyde 3-phosphate. Sedoheptulose 7-phosphate + D-Glyceraldehyde 3-phosphate <=> D-Erythrose 4-phosphate + D-Fructose 6-phosphate (R08575, EC 2.2.1.2). Catalysed by transaldolase: IA1_00030, IA1_12345.
10) From the product of step 8: Sedoheptulose 1,7-bisphosphate => Sedoheptulose 7-phosphate. Reaction R01845. No gene is listed for this step.
11) Sedoheptulose 7-phosphate + D-Glyceraldehyde 3-phosphate <=> D-Ribose 5-phosphate + D-Xylulose 5-phosphate (R01641, EC 2.2.1.1). Catalysed by transketolase: IA1_12350, IA1_14835, IA1_11660, IA1_11665.
12) D-Ribose 5-phosphate <=> D-Ribulose 5-phosphate (R01056, EC 5.3.1.6). Catalysed by ribose 5-phosphate isomerase A: IA1_14770.
13) From the product of step 11: D-Xylulose 5-phosphate => D-Ribulose 5-phosphate. D-Ribulose 5-phosphate <=> D-Xylulose 5-phosphate (R01529, EC 5.1.3.1). Catalysed by ribulose-phosphate 3-epimerase: IA1_16890, IA1_19850.
14) D-Ribulose 5-phosphate => D-Ribulose 1,5-bisphosphate. ATP + D-Ribulose 5-phosphate <=> ADP + D-Ribulose 1,5-bisphosphate (R01523, EC 2.7.1.19). Catalysed by phosphoribulokinase: IA1_16800.

Further reactions
* Oxaloacetate => Phosphoenolpyruvate. ATP + Oxaloacetate <=> ADP + Phosphoenolpyruvate + CO2 (R00341, EC 4.1.1.49). Catalysed by phosphoenolpyruvate carboxykinase (ATP): IA1_16975.
* (S)-Malate <=> Pyruvate + CO2. (S)-Malate + NADP+ <=> Pyruvate + CO2 + NADPH + H+ (R00216, EC 1.1.1.40). Catalysed by malate dehydrogenase (oxaloacetate-decarboxylating)(NADP+): IA1_12340.

Modules complete in this genome
* CAM (Crassulacean acid metabolism), dark (M00168)
